Mergem of CHO translated to metanetx (mergem v1.1.0) (natJimenez/eukaryo_methods): phosphatidylethanolamine biosynthesis II
Organism: an organism or community that the file does not name
4 reactions and 10 genes.

- H+ + L-serine → ethanolamine + CO2 in the cytosol. RXN-5641, no gene assigned.
- ethanolamine + ATP → H+ + O-phosphoethanolamine + ADP in the cytosol. ethanolamine kinase, encoded by gp_EGW__ONE____THREE____SEVEN____EIGHT____ZERO______FOUR____SIX______ONE__ or gp_EGW__ZERO____TWO____TWO____FOUR____ZERO______FOUR____SIX______ONE__ or gp_EGW__ONE____THREE____SEVEN____SEVEN____NINE______FOUR____SIX______ONE__ or gp_EGV__NINE____SEVEN____EIGHT____SEVEN____ZERO______FOUR____SIX______ONE__ or gp_EGW__ONE____FOUR____ZERO____FOUR____TWO______FOUR____SIX______ONE__ or gp_EGW__ONE____TWO____THREE____SIX____ZERO______FOUR____SIX______ONE__.
- H+ + O-phosphoethanolamine + CTP → CDP-ethanolamine + diphosphate in the cytosol. ethanolamine-phosphate cytidylyltransferase, encoded by gp_EGW__ZERO____SIX____TWO____SIX____FOUR______FOUR____SIX______ONE__.
- a 1,2-diacyl-sn-glycerol + CDP-ethanolamine → a phosphatidylethanolamine + CMP + H+ in the cytosol. 1,2-diacyl-sn-glycerol ethanolaminephosphotransferase, encoded by gp_EGW__ZERO____THREE____FIVE____THREE____SIX______FOUR____SIX______ONE__ or gp_EGV__NINE____THREE____THREE____ONE____THREE______FOUR____SIX______ONE__ or gp_EGV__NINE____FIVE____EIGHT____FOUR____SIX______FOUR____SIX______ONE__.

Genes: gp_EGW__ONE____THREE____SEVEN____EIGHT____ZERO______FOUR____SIX______ONE__, gp_EGW__ZERO____TWO____TWO____FOUR____ZERO______FOUR____SIX______ONE__, gp_EGW__ONE____THREE____SEVEN____SEVEN____NINE______FOUR____SIX______ONE__, gp_EGV__NINE____SEVEN____EIGHT____SEVEN____ZERO______FOUR____SIX______ONE__, gp_EGW__ONE____FOUR____ZERO____FOUR____TWO______FOUR____SIX______ONE__, gp_EGW__ONE____TWO____THREE____SIX____ZERO______FOUR____SIX______ONE__, gp_EGW__ZERO____THREE____FIVE____THREE____SIX______FOUR____SIX______ONE__, gp_EGV__NINE____THREE____THREE____ONE____THREE______FOUR____SIX______ONE__, gp_EGV__NINE____FIVE____EIGHT____FOUR____SIX______FOUR____SIX______ONE__, gp_EGW__ZERO____SIX____TWO____SIX____FOUR______FOUR____SIX______ONE__